One subsystem of RA8 (SystemsBioinformatics/pub-data), a genome-scale metabolic model of Pseudomonas putida KT2440: 3 reactions and 5 genes.

1. dihydroneopterin aldolase;7,8-dihydroneopterin aldolase, EC 4.1.2.25
   7,8-dihydroneopterin -> 6-(hydroxymethyl)-7,8-dihydropterin + glycolaldehyde  (system)
   Genes: PP_0392

2. 6-hydroxymethyl-7,8-dihydropterin pyrophosphokinase;ATP:2-amino-4-hydroxy-6-hydroxymethyl-7,8-dihydropteridine 6-diphosphotransferase;2-amino-4-hydroxy-6-hydroxymethyldihydropteridine pyrophosphokinase;2-amino-4-hydroxy-6-hydroxymethyldihydropteridine diphosphokinase, EC 2.7.6.3
   6-(hydroxymethyl)-7,8-dihydropterin + ATP -> AMP + (7,8-dihydropterin-6-yl)methyl diphosphate + H+  (system)
   Genes: PP_4698

3. GTP cyclohydrolase II, EC 3.5.4.25
   GTP + 3 H2O -> 2,5-diamino-6-(5-phospho-D-ribosylamino)pyrimidin-4(3H)-one + formate + diphosphate + 2 H+  (system)
   Genes: PP_0516 or PP_0522 or PP_3813

Subsystem: 6-hydroxymethyl-dihydropterin diphosphate biosynthesis III (Chlamydia)